Selenocompound metabolism in Legionella pneumophila subsp. pneumophila str. Thunder Bay
Subsystem of 1199191.3 (emmamglass/PATHGENN), a genome-scale metabolic model of Legionella pneumophila subsp. pneumophila str. Thunder Bay. It holds 4 reactions and 15 genes.
The model file names no subsystems; reactions are grouped by the subsystem or pathway that their identifiers have in BiGG, VMH, KEGG or MetaCyc, so a group may be only a fragment of its pathway.
The model names genes by KEGG entries, such as rpe:RPE_1761. These are probably homologs, not this organism's own genes.

1. ATP:selenate adenylyltransferase, EC 2.7.7.4
   Selenate + ATP <=> PPi + Adenylylselenate  (cytosol)
   Genes: rpe:RPE_1761 or pmob:HG718_01310 or arb:A9P82_09380 or nde:NIDE0411 or nio:NITINOP_1277 or acry:AC20117_02190

2. Hydrogen selenide:NADP+ oxidoreductase, EC 1.8.1.-, 1.8.1.9
   Selenite + 3 NADPH + 4 H+ <=> 3 H2O + 3 NADP + Selenide  (cytosol)
   Genes: hlc:CHINAEXTREME10590 or tfa:BW733_11380 or lpu:LPE509_01422 or ipo:Ilyop_2474 or mmin:MMIN_38450 or chw:A2J15_004335 or hdl:HALDL1_09755

3. methaneselenol:NADP+ oxidoreductase, EC 1.8.1.9
   Methylselenic acid + 2 NADPH + 3 H+ <=> Methaneselenol + 2 H2O + 2 NADP  (cytosol)
   Genes: hlc:CHINAEXTREME10590 or tfa:BW733_11380 or lpu:LPE509_01422 or ipo:Ilyop_2474 or mmin:MMIN_38450 or chw:A2J15_004335 or hdl:HALDL1_09755

4. Selenocystathionine L-homocysteine-lyase (deaminating), EC 4.4.1.8
   Selenocystathionine + H2O <=> NH3 + Pyruvate + Selenohomocysteine  (cytosol)
   Genes: fia:NA23_01565 or lpm:LP6_0879